Cysteine Metabolism in an organism or community that the file does not name
Subsystem of SRR9274945.asm1 (Gibbons-Lab/2021_microbiome_course_data), a genome-scale metabolic model of an organism or community that the file does not name. It holds 13 reactions and 12 genes.
The model file names no subsystems; reactions are grouped by the subsystem or pathway that their identifiers have in BiGG, VMH, KEGG or MetaCyc, so a group may be only a fragment of its pathway.

1. 3-sulfino-alanine transaminase (irreversible) (3SALATAi), EC 2.6.1.1
   3-Sulfino-L-alanine + 2-Oxoglutarate + H+ <-> 3-Sulfinopyruvate + L-Glutamate  (cytosol)
   Genes: k141_16_425

2. Alanyl aminopeptidase (cys-gly) (AMPTASECG), EC 3.4.11.1, 3.4.11.2, 3.4.11.23, 3.4.13.-, 3.4.13.18
   Cys Gly + H2O -> L-Cysteine + Glycine  (cytosol)
   Genes: k141_1_6 or k141_20_138

3. Cysteine Desulfhydrase (CYSDS), EC 4.4.1.1, 4.4.1.28, 4.4.1.8
   L-Cysteine + H2O -> Hydrogen sulfide + Ammonium + Pyruvate  (cytosol)
   Genes: k141_16_171 or k141_16_188 or k141_16_20

4. Cysteine synthase (CYSS), EC 2.5.1.47, 2.5.1.65
   O-Acetyl-L-serine + Hydrogen sulfide -> Acetate + L-Cysteine + H+  (cytosol)
   Genes: k141_16_189 or k141_16_71

5. Cysteine desulfurase (CYSDSF)
   L-Cysteine <-> L-Alanine + Sulfur  (cytosol)
   Genes: k141_13_169

6. Cysteine transaminase (CYSTA), EC 2.6.1.1, 2.6.1.3
   2-Oxoglutarate + L-Cysteine -> L-Glutamate + Mercaptopyruvate  (cytosol)
   Genes: k141_16_425 or k141_21_12

7. Cysteine synthase (CYSS_2), EC 2.5.1.47, 2.5.1.65
   O-Acetyl-L-serine + Hydrogen sulfide -> Acetate + L-Cysteine + H+  (cytosol)
   Genes: k141_16_189

8. ASPA2
   3-Sulfino-L-alanine + 2-Oxoglutarate + H+ -> 3-Sulfinopyruvate + L-Glutamate  (cytosol)
   Genes: k141_16_425

9. Phosphoadenylyl-sulfate reductase (thioredoxin) (PAPSR), EC 1.8.4.8
   3'-Phosphoadenylyl sulfate + Reduced thioredoxin -> 2 H+ + Adenosine 3',5'-bisphosphate + Sulfite + Oxidized thioredoxin  (cytosol)
   Genes: k141_7_24

10. Serine O-acetyltransferase (SERAT), EC 2.3.1.30
   Acetyl-CoA + L-Serine <-> O-Acetyl-L-serine + CoA  (cytosol)
   Genes: k141_20_181

11. Cysteine synthase  Thiosulfate (AHSERL4), EC 2.5.1.47, 2.5.1.49, 4.2.99.8
   O-Acetyl-L-serine + Reduced thioredoxin + Thiosulfate -> Acetate + L-Cysteine + H+ + Sulfite + Oxidized thioredoxin  (cytosol)
   Genes: k141_16_189 or k141_16_71

12. O-acetyl-L-serine sulfhydrylase (SLCYSS), EC 2.5.1.47
   O-Acetyl-L-serine + Thiosulfate -> Acetate + S-Sulfo-L-cysteine  (cytosol)
   Genes: k141_16_171 or k141_16_189

13. S-sulfo-L-cysteine sulfite lyase (SCYSSL)
   2 Reduced glutathione + S-Sulfo-L-cysteine -> L-Cysteine + Oxidized glutathione + H+ + Sulfite  (cytosol)